Path2Models BMID000000142537: Lysine degradation
Organism: Escherichia coli (strain 'clone D i2')
10 reactions and 14 genes.
The model assigns no subsystems; reactions are grouped by the KEGG pathway of their KEGG reaction, so a group may be only a fragment of its pathway. Arrows are two-way because the pipeline did not curate directions.

- H(+) + NADH(2-) + acetoacetyl-CoA(4-) <=> (S)-3-hydroxybutanoyl-CoA(4-) + NAD(+) in the intracellular. (S)-3-Hydroxybutanoyl-CoA:NAD+ oxidoreductase (EC 1.1.1.157, 1.1.1.211, 1.1.1.35), encoded by i02_2683 or i02_4387 or i02_2276.
- H2O + crotonoyl-CoA(4-) <=> (S)-3-hydroxybutanoyl-CoA(4-) in the intracellular. (S)-3-Hydroxybutanoyl-CoA hydro-lyase (EC 4.2.1.-, 4.2.1.116, 4.2.1.17, 4.2.1.55), encoded by i02_2683 or i02_4387.
- H(+) + NADH(2-) + crotonoyl-CoA(4-) <=> butanoyl-CoA + NAD(+) in the intracellular. Butanoyl-CoA:(acceptor) 2,3-oxidoreductase (EC 1.3.1.44, 1.3.8.1, 1.3.99.2), encoded by i02_0351.
- CoA + acetoacetyl-CoA(4-) <=> 2 acetyl-CoA(4-) in the intracellular. Acetyl-CoA:acetyl-CoA C-acetyltransferase (EC 2.3.1.16, 2.3.1.9), encoded by i02_2565 or i02_3160.
- CoA + N(6)-acetyl-N(6)-hydroxy-L-lysine zwitterion <=> acetyl-CoA(4-) + N(6)-hydroxy-L-lysine zwitterion in the intracellular. Acetyl-CoA:N6-hydroxy-L-lysine 6-acetyltransferase (EC 2.3.1.102), encoded by i02_3319.
- H2O + N(6)-hydroxy-L-lysine zwitterion + NADP(+) <=> dioxygen + NADPH + L-lysinium(1+) in the intracellular. L-lysine,NADPH:oxygen oxidoreductase (6-hydroxylating) (EC 1.14.13.59), encoded by i02_3317.
- 2 H(+) + 2-oxoadipate(2-) + Enzyme N6-(lipoyl)lysine <=> CO(2) + [Dihydrolipoyllysine-residue succinyltransferase] S-glutaryldihydrolipoyllysine in the intracellular. 2-Oxoadipate:lipoamde 2-oxidoreductase(decarboxylating and acceptor-succinylating) (EC 1.2.4.2), encoded by i02_0773 or i02_4617.
- dihydrolipoylprotein + glutaryl-CoA(5-) <=> CoA + [Dihydrolipoyllysine-residue succinyltransferase] S-glutaryldihydrolipoyllysine in the intracellular. Glutaryl-CoA:dihydrolipoamide S-succinyltransferase (EC 2.3.1.61), encoded by i02_0774 or i02_4619.
- H(+) + diphosphate(3-) + AMP + aerobactin <=> N(6)-acetyl-N(6)-hydroxy-L-lysine zwitterion + ATP + N(2)-citryl-N(6)-acetyl-N(6)-hydroxylysine in the intracellular. N2-citryl-N6-acetyl-N6-hydroxy-L-lysine:N6-acetyl-N6-hydroxy-L-lysine ligase (AMP-forming) (EC 6.3.2.39), encoded by i02_3318.
- H(+) + diphosphate(3-) + AMP + N(2)-citryl-N(6)-acetyl-N(6)-hydroxylysine <=> citrate + N(6)-acetyl-N(6)-hydroxy-L-lysine zwitterion + ATP in the intracellular. citrate:N6-acetyl-N6-hydroxy-L-lysine ligase (AMP-forming) (EC 6.3.2.38), encoded by i02_3320.